One subsystem of Gut microbiome atlas model msp_0893, a genome-scale metabolic model of Faecalibacterium prausnitzii 2 (metagenomic species pangenome msp_0893): 3 reactions.
The model file names no subsystems; reactions are grouped by the subsystem or pathway that their identifiers have in BiGG, VMH, KEGG or MetaCyc, so a group may be only a fragment of its pathway.

- ATP + Lipid A disaccharide → ADP + Lipid IV(A) in the cytosol. ATP:2,3,2',3'-tetrakis(3-hydroxytetradecanoyl)-D-glucosaminyl-beta- (EC 2.7.1.130), no gene assigned.
- UDP-3-O-(beta-hydroxymyristoyl)-D-glucosamine + HMA → H+ + UDP-2,3-bis(3-hydroxytetradecanoyl)glucosamine + ACP in the cytosol. UDP-3-O-(3-hydroxymyristoyl)glucosamine acyltransferase (EC 2.3.1.-), no gene assigned.
- kdo2-lipid iva + Dodecanoyl-ACP → Lauroyl-KDO2-lipid IV(A) + ACP in the cytosol. Endotoxin Synthesis (lauroyl transferase) (EC 2.3.1.-), no gene assigned.

Subsystem: Lipopolysaccharide biosynthesis